Pathway: Fatty acid biosynthesis - Listeria monocytogenes CLIP 80459 (serotype 4b)
KEGG pathway lmc00061
Organism: Listeria monocytogenes CLIP 80459 (serotype 4b) (Prokaryotes > Bacteria > Bacilli > Listeria)
The steps and any description are KEGG's general ones. This genome's genes are matched to them by orthology.
Class: Metabolism > Lipid metabolism

## Fatty acid biosynthesis, elongation (module M00083, complete in this genome)
1. Acetyl-[acyl-carrier protein] + Malonyl-[acyl-carrier protein] => Acetoacetyl-[acp]. Acetyl-[acyl-carrier protein] + Malonyl-[acyl-carrier protein] <=> Acetoacetyl-[acp] + CO2 + Acyl-carrier protein (R04355, EC 2.3.1.179). Catalysed by 3-oxoacyl-[acyl-carrier-protein] synthase II: Lm4b_02228.
2. Acetoacetyl-[acp] <=> (3R)-3-Hydroxybutanoyl-[acyl-carrier protein]. (3R)-3-Hydroxybutanoyl-[acyl-carrier protein] + NADP+ <=> Acetoacetyl-[acp] + NADPH + H+ (R04533, EC 1.1.1.100). Catalysed by 3-oxoacyl-[acyl-carrier protein] reductase: Lm4b_01403, fabG (Lm4b_01823), Lm4b_02788.
3. (3R)-3-Hydroxybutanoyl-[acyl-carrier protein] <=> But-2-enoyl-[acyl-carrier protein]. (3R)-3-Hydroxybutanoyl-[acyl-carrier protein] <=> But-2-enoyl-[acyl-carrier protein] + H2O (R04428, EC 4.2.1.59). Catalysed by 3-hydroxyacyl-[acyl-carrier-protein] dehydratase: Lm4b_02493.
4. But-2-enoyl-[acyl-carrier protein] <=> Butyryl-[acp]. Butyryl-[acp] + NAD+ <=> But-2-enoyl-[acyl-carrier protein] + NADH + H+ (R04429, EC 1.3.1.9). Catalysed by enoyl-[acyl-carrier protein] reductase I: Lm4b_00990; enoyl-[acyl-carrier protein] reductase II: Lm4b_00829. Alternatively: Butyryl-[acp] + NADP+ <=> But-2-enoyl-[acyl-carrier protein] + NADPH + H+ (R04430, EC 1.3.1.10, 1.3.1.104). Catalysed by enoyl-[acyl-carrier protein] reductase I: Lm4b_00990; enoyl-[acyl-carrier protein] reductase III: Lm4b_01702.
5. Butyryl-[acp] + Malonyl-[acyl-carrier protein] => 3-Oxohexanoyl-[acp]. Butyryl-[acp] + Malonyl-[acyl-carrier protein] <=> 3-Oxohexanoyl-[acp] + CO2 + Acyl-carrier protein (R04952, EC 2.3.1.179). Catalysed by 3-oxoacyl-[acyl-carrier-protein] synthase II: Lm4b_02228.
6. 3-Oxohexanoyl-[acp] <=> (3R)-3-Hydroxyhexanoyl-[acyl-carrier protein]. (3R)-3-Hydroxyhexanoyl-[acyl-carrier protein] + NADP+ <=> 3-Oxohexanoyl-[acp] + NADPH + H+ (R04953, EC 1.1.1.100). Catalysed by 3-oxoacyl-[acyl-carrier protein] reductase: Lm4b_01403, fabG, Lm4b_02788.
7. (3R)-3-Hydroxyhexanoyl-[acyl-carrier protein] <=> trans-Hex-2-enoyl-[acp]. (3R)-3-Hydroxyhexanoyl-[acyl-carrier protein] <=> trans-Hex-2-enoyl-[acp] + H2O (R04954, EC 4.2.1.59). Catalysed by 3-hydroxyacyl-[acyl-carrier-protein] dehydratase: Lm4b_02493.
8. trans-Hex-2-enoyl-[acp] <=> Hexanoyl-[acp]. Hexanoyl-[acp] + NAD+ <=> trans-Hex-2-enoyl-[acp] + NADH + H+ (R04955, EC 1.3.1.9). Catalysed by enoyl-[acyl-carrier protein] reductase I: Lm4b_00990; enoyl-[acyl-carrier protein] reductase II: Lm4b_00829. Alternatively: Hexanoyl-[acp] + NADP+ <=> trans-Hex-2-enoyl-[acp] + NADPH + H+ (R04956, EC 1.3.1.10, 1.3.1.104). Catalysed by enoyl-[acyl-carrier protein] reductase I: Lm4b_00990; enoyl-[acyl-carrier protein] reductase III: Lm4b_01702.
9. Hexanoyl-[acp] + Malonyl-[acyl-carrier protein] => 3-Oxooctanoyl-[acp]. Hexanoyl-[acp] + Malonyl-[acyl-carrier protein] <=> 3-Oxooctanoyl-[acp] + CO2 + Acyl-carrier protein (R04957, EC 2.3.1.179). Catalysed by 3-oxoacyl-[acyl-carrier-protein] synthase II: Lm4b_02228.
10. 3-Oxooctanoyl-[acp] <=> (3R)-3-Hydroxyoctanoyl-[acyl-carrier protein]. (3R)-3-Hydroxyoctanoyl-[acyl-carrier protein] + NADP+ <=> 3-Oxooctanoyl-[acp] + NADPH + H+ (R04536, EC 1.1.1.100). Catalysed by 3-oxoacyl-[acyl-carrier protein] reductase: Lm4b_01403, fabG, Lm4b_02788.
11. (3R)-3-Hydroxyoctanoyl-[acyl-carrier protein] <=> trans-Oct-2-enoyl-[acp]. (3R)-3-Hydroxyoctanoyl-[acyl-carrier protein] <=> trans-Oct-2-enoyl-[acp] + H2O (R04537, EC 4.2.1.59). Catalysed by 3-hydroxyacyl-[acyl-carrier-protein] dehydratase: Lm4b_02493.
12. trans-Oct-2-enoyl-[acp] <=> Octanoyl-[acp]. Octanoyl-[acp] + NAD+ <=> trans-Oct-2-enoyl-[acp] + NADH + H+ (R04958, EC 1.3.1.9). Catalysed by enoyl-[acyl-carrier protein] reductase I: Lm4b_00990; enoyl-[acyl-carrier protein] reductase II: Lm4b_00829. Alternatively: Octanoyl-[acp] + NADP+ <=> trans-Oct-2-enoyl-[acp] + NADPH + H+ (R04959, EC 1.3.1.10, 1.3.1.104). Catalysed by enoyl-[acyl-carrier protein] reductase I: Lm4b_00990; enoyl-[acyl-carrier protein] reductase III: Lm4b_01702.
13. Octanoyl-[acp] + Malonyl-[acyl-carrier protein] => 3-Oxodecanoyl-[acp]. Octanoyl-[acp] + Malonyl-[acyl-carrier protein] <=> 3-Oxodecanoyl-[acp] + CO2 + Acyl-carrier protein (R04960, EC 2.3.1.179). Catalysed by 3-oxoacyl-[acyl-carrier-protein] synthase II: Lm4b_02228.
14. 3-Oxodecanoyl-[acp] <=> (3R)-3-Hydroxydecanoyl-[acyl-carrier protein]. (3R)-3-Hydroxydecanoyl-[acyl-carrier protein] + NADP+ <=> 3-Oxodecanoyl-[acp] + NADPH (R04534, EC 1.1.1.100). Catalysed by 3-oxoacyl-[acyl-carrier protein] reductase: Lm4b_01403, fabG, Lm4b_02788.
15. (3R)-3-Hydroxydecanoyl-[acyl-carrier protein] <=> trans-Dec-2-enoyl-[acp]. (3R)-3-Hydroxydecanoyl-[acyl-carrier protein] <=> trans-Dec-2-enoyl-[acp] + H2O (R04535, EC 4.2.1.59). Catalysed by 3-hydroxyacyl-[acyl-carrier-protein] dehydratase: Lm4b_02493.
16. trans-Dec-2-enoyl-[acp] <=> Decanoyl-[acp]. Decanoyl-[acp] + NAD+ <=> trans-Dec-2-enoyl-[acp] + NADH + H+ (R04961, EC 1.3.1.9). Catalysed by enoyl-[acyl-carrier protein] reductase I: Lm4b_00990; enoyl-[acyl-carrier protein] reductase II: Lm4b_00829. Alternatively: Decanoyl-[acp] + NADP+ <=> trans-Dec-2-enoyl-[acp] + NADPH + H+ (R04962, EC 1.3.1.10, 1.3.1.104). Catalysed by enoyl-[acyl-carrier protein] reductase I: Lm4b_00990; enoyl-[acyl-carrier protein] reductase III: Lm4b_01702.
17. Decanoyl-[acp] + Malonyl-[acyl-carrier protein] => 3-Oxododecanoyl-[acp]. Decanoyl-[acp] + Malonyl-[acyl-carrier protein] <=> 3-Oxododecanoyl-[acp] + CO2 + Acyl-carrier protein (R04963, EC 2.3.1.179). Catalysed by 3-oxoacyl-[acyl-carrier-protein] synthase II: Lm4b_02228.
18. 3-Oxododecanoyl-[acp] <=> (3R)-3-Hydroxydodecanoyl-[acyl-carrier protein]. (3R)-3-Hydroxydodecanoyl-[acyl-carrier protein] + NADP+ <=> 3-Oxododecanoyl-[acp] + NADPH + H+ (R04964, EC 1.1.1.100). Catalysed by 3-oxoacyl-[acyl-carrier protein] reductase: Lm4b_01403, fabG, Lm4b_02788.
19. (3R)-3-Hydroxydodecanoyl-[acyl-carrier protein] <=> trans-Dodec-2-enoyl-[acp]. (3R)-3-Hydroxydodecanoyl-[acyl-carrier protein] <=> trans-Dodec-2-enoyl-[acp] + H2O (R04965, EC 4.2.1.59). Catalysed by 3-hydroxyacyl-[acyl-carrier-protein] dehydratase: Lm4b_02493.
20. trans-Dodec-2-enoyl-[acp] <=> Dodecanoyl-[acyl-carrier protein]. Dodecanoyl-[acyl-carrier protein] + NAD+ <=> trans-Dodec-2-enoyl-[acp] + NADH + H+ (R04724, EC 1.3.1.9). Catalysed by enoyl-[acyl-carrier protein] reductase I: Lm4b_00990; enoyl-[acyl-carrier protein] reductase II: Lm4b_00829. Alternatively: Dodecanoyl-[acyl-carrier protein] + NADP+ <=> trans-Dodec-2-enoyl-[acp] + NADPH + H+ (R04725, EC 1.3.1.10, 1.3.1.104). Catalysed by enoyl-[acyl-carrier protein] reductase I: Lm4b_00990; enoyl-[acyl-carrier protein] reductase III: Lm4b_01702.
21. Dodecanoyl-[acyl-carrier protein] + Malonyl-[acyl-carrier protein] => 3-Oxotetradecanoyl-[acp]. Dodecanoyl-[acyl-carrier protein] + Malonyl-[acyl-carrier protein] <=> 3-Oxotetradecanoyl-[acp] + CO2 + Acyl-carrier protein (R04726, EC 2.3.1.179). Catalysed by 3-oxoacyl-[acyl-carrier-protein] synthase II: Lm4b_02228.
22. 3-Oxotetradecanoyl-[acp] <=> (3R)-3-Hydroxytetradecanoyl-[acyl-carrier protein]. (3R)-3-Hydroxytetradecanoyl-[acyl-carrier protein] + NADP+ <=> 3-Oxotetradecanoyl-[acp] + NADPH + H+ (R04566, EC 1.1.1.100). Catalysed by 3-oxoacyl-[acyl-carrier protein] reductase: Lm4b_01403, fabG, Lm4b_02788.
23. (3R)-3-Hydroxytetradecanoyl-[acyl-carrier protein] <=> trans-Tetradec-2-enoyl-[acp]. (3R)-3-Hydroxytetradecanoyl-[acyl-carrier protein] <=> trans-Tetradec-2-enoyl-[acp] + H2O (R04568, EC 4.2.1.59). Catalysed by 3-hydroxyacyl-[acyl-carrier-protein] dehydratase: Lm4b_02493.
24. trans-Tetradec-2-enoyl-[acp] <=> Tetradecanoyl-[acp]. Tetradecanoyl-[acp] + NAD+ <=> trans-Tetradec-2-enoyl-[acp] + NADH + H+ (R04966, EC 1.3.1.9). Catalysed by enoyl-[acyl-carrier protein] reductase I: Lm4b_00990; enoyl-[acyl-carrier protein] reductase II: Lm4b_00829. Alternatively: Tetradecanoyl-[acp] + NADP+ <=> trans-Tetradec-2-enoyl-[acp] + NADPH + H+ (R04967, EC 1.3.1.10, 1.3.1.104). Catalysed by enoyl-[acyl-carrier protein] reductase I: Lm4b_00990; enoyl-[acyl-carrier protein] reductase III: Lm4b_01702.
25. Tetradecanoyl-[acp] + Malonyl-[acyl-carrier protein] => 3-Oxohexadecanoyl-[acp]. Tetradecanoyl-[acp] + Malonyl-[acyl-carrier protein] <=> 3-Oxohexadecanoyl-[acp] + CO2 + Acyl-carrier protein (R04968, EC 2.3.1.179). Catalysed by 3-oxoacyl-[acyl-carrier-protein] synthase II: Lm4b_02228.
26. 3-Oxohexadecanoyl-[acp] <=> (3R)-3-Hydroxypalmitoyl-[acyl-carrier protein]. (3R)-3-Hydroxypalmitoyl-[acyl-carrier protein] + NADP+ <=> 3-Oxohexadecanoyl-[acp] + NADPH + H+ (R04543, EC 1.1.1.100). Catalysed by 3-oxoacyl-[acyl-carrier protein] reductase: Lm4b_01403, fabG, Lm4b_02788.
27. (3R)-3-Hydroxypalmitoyl-[acyl-carrier protein] <=> trans-Hexadec-2-enoyl-[acp]. (3R)-3-Hydroxypalmitoyl-[acyl-carrier protein] <=> trans-Hexadec-2-enoyl-[acp] + H2O (R04544, EC 4.2.1.59). Catalysed by 3-hydroxyacyl-[acyl-carrier-protein] dehydratase: Lm4b_02493.
28. trans-Hexadec-2-enoyl-[acp] <=> Hexadecanoyl-[acp]. Hexadecanoyl-[acp] + NAD+ <=> trans-Hexadec-2-enoyl-[acp] + NADH + H+ (R04969, EC 1.3.1.9). Catalysed by enoyl-[acyl-carrier protein] reductase I: Lm4b_00990; enoyl-[acyl-carrier protein] reductase II: Lm4b_00829. Alternatively: Hexadecanoyl-[acp] + NADP+ <=> trans-Hexadec-2-enoyl-[acp] + NADPH + H+ (R04970, EC 1.3.1.10, 1.3.1.104). Catalysed by enoyl-[acyl-carrier protein] reductase I: Lm4b_00990; enoyl-[acyl-carrier protein] reductase III: Lm4b_01702.

## Fatty acid biosynthesis, initiation (module M00082, complete in this genome)
1. Acetyl-CoA <=> Malonyl-CoA. ATP + Acetyl-CoA + HCO3- <=> ADP + Orthophosphate + Malonyl-CoA (R00742, EC 6.4.1.2). Catalysed by acetyl-CoA carboxylase, biotin carboxylase subunit: Lm4b_01365; acetyl-CoA carboxylase carboxyl transferase subunit alpha: accA (Lm4b_01583); acetyl-CoA carboxylase carboxyl transferase subunit beta: accD (Lm4b_01584); acetyl-CoA carboxylase biotin carboxyl carrier protein: Lm4b_01364.
2. Malonyl-CoA => Malonyl-[acyl-carrier protein]. Malonyl-CoA + Acyl-carrier protein <=> CoA + Malonyl-[acyl-carrier protein] (R01626, EC 2.3.1.39). Catalysed by [acyl-carrier-protein] S-malonyltransferase: fabD (Lm4b_01824).
3. From the substrate of step 1: Acetyl-CoA => Acetyl-[acyl-carrier protein]. Reaction R01624. No gene is listed for this step.
4. Acetyl-[acyl-carrier protein] + Malonyl-[acyl-carrier protein] => Acetoacetyl-[acp]. Reaction R04355 (Lm4b_02228), as in step 1 of module M00083.
Alternative to steps 3-4: Acetyl-CoA + Malonyl-[acyl-carrier protein] => Acetoacetyl-[acp]. Acetyl-CoA + Malonyl-[acyl-carrier protein] <=> Acetoacetyl-[acp] + CoA + CO2 (R10707, EC 2.3.1.180). Catalysed by 3-oxoacyl-[acyl-carrier-protein] synthase III: Lm4b_02229.

## Further reactions
Acyl-[acyl-carrier protein] + Malonyl-[acyl-carrier protein] => 3-Oxoacyl-[acyl-carrier protein]. Acyl-[acyl-carrier protein] + Malonyl-[acyl-carrier protein] <=> 3-Oxoacyl-[acyl-carrier protein] + CO2 + Acyl-carrier protein (R02768, EC 2.3.1.179). Catalysed by 3-oxoacyl-[acyl-carrier-protein] synthase II: Lm4b_02228.
3-Oxoacyl-[acyl-carrier protein] <=> (3R)-3-Hydroxyacyl-[acyl-carrier protein]. (3R)-3-Hydroxyacyl-[acyl-carrier protein] + NADP+ <=> 3-Oxoacyl-[acyl-carrier protein] + NADPH + H+ (R02767, EC 1.1.1.100). Catalysed by 3-oxoacyl-[acyl-carrier protein] reductase: Lm4b_01403, fabG, Lm4b_02788.
(3R)-3-Hydroxyacyl-[acyl-carrier protein] <=> trans-2,3-Dehydroacyl-[acyl-carrier protein]. (3R)-3-Hydroxyacyl-[acyl-carrier protein] <=> trans-2,3-Dehydroacyl-[acyl-carrier protein] + H2O (R10208, EC 4.2.1.59). Catalysed by 3-hydroxyacyl-[acyl-carrier-protein] dehydratase: Lm4b_02493.
trans-2,3-Dehydroacyl-[acyl-carrier protein] <=> Acyl-[acyl-carrier protein]. Acyl-[acyl-carrier protein] + NAD+ <=> trans-2,3-Dehydroacyl-[acyl-carrier protein] + NADH + H+ (R01403, EC 1.3.1.9). Catalysed by enoyl-[acyl-carrier protein] reductase I: Lm4b_00990; enoyl-[acyl-carrier protein] reductase II: Lm4b_00829.
trans-2,3-Dehydroacyl-[acyl-carrier protein] <=> Acyl-[acyl-carrier protein]. Acyl-[acyl-carrier protein] + NADP+ <=> trans-2,3-Dehydroacyl-[acyl-carrier protein] + NADPH + H+ (R01404, EC 1.3.1.10, 1.3.1.104). Catalysed by enoyl-[acyl-carrier protein] reductase I: Lm4b_00990; enoyl-[acyl-carrier protein] reductase III: Lm4b_01702.
Hexadecanoyl-[acp] + Malonyl-[acyl-carrier protein] => 3-Oxostearoyl-[acp]. Hexadecanoyl-[acp] + Malonyl-[acyl-carrier protein] <=> 3-Oxostearoyl-[acp] + Acyl-carrier protein + CO2 (R07762, EC 2.3.1.179). Catalysed by 3-oxoacyl-[acyl-carrier-protein] synthase II: Lm4b_02228.
3-Oxostearoyl-[acp] <=> (3R)-3-Hydroxyoctadecanoyl-[acyl-carrier protein]. 3-Oxostearoyl-[acp] + NADPH + H+ <=> (3R)-3-Hydroxyoctadecanoyl-[acyl-carrier protein] + NADP+ (R07763, EC 1.1.1.100). Catalysed by 3-oxoacyl-[acyl-carrier protein] reductase: Lm4b_01403, fabG, Lm4b_02788.
(3R)-3-Hydroxyoctadecanoyl-[acyl-carrier protein] <=> (2E)-Octadecenoyl-[acp]. (3R)-3-Hydroxyoctadecanoyl-[acyl-carrier protein] <=> (2E)-Octadecenoyl-[acp] + H2O (R07764, EC 2.3.1.-, 4.2.1.-). Catalysed by 3-hydroxyacyl-[acyl-carrier-protein] dehydratase: Lm4b_02493.
(2E)-Octadecenoyl-[acp] <=> Octadecanoyl-[acyl-carrier protein]. (2E)-Octadecenoyl-[acp] + NADH + H+ <=> Octadecanoyl-[acyl-carrier protein] + NAD+ (R07765, EC 1.3.1.9). Catalysed by enoyl-[acyl-carrier protein] reductase I: Lm4b_00990; enoyl-[acyl-carrier protein] reductase II: Lm4b_00829.

## Other genes on the map
acpA (Lm4b_01822): Putative acyl carrier protein [K02078]

## Modules complete in this genome
Fatty acid biosynthesis, initiation (M00082)
Fatty acid biosynthesis, elongation (M00083)
